Pantothenate and CoA biosynthesis in Xanthomonas campestris pv. campestris (strain ATCC 33913 / NCPPB 528 / LMG 568)
Subsystem of Path2Models BMID000000141960, a genome-scale metabolic model of Xanthomonas campestris pv. campestris (strain ATCC 33913 / NCPPB 528 / LMG 568). It holds 22 reactions and 31 genes.
The model assigns no subsystems; reactions are grouped by the KEGG pathway of their KEGG reaction, so a group may be only a fragment of its pathway. Arrows are two-way because the pipeline did not curate directions.

reaction | equation | compartment | EC | gene rule | PMID
pyruvate:pyruvate acetaldehydetransferase (decarboxylating) | H(+) + 2 pyruvate <-> CO(2) + 2-acetyllactate | intracellular | 2.2.1.6, 4.1.3.18 | XCC3324 or XCC3325 or MetaCyc_GIXZ_3323_MONOMER or MetaCyc_GIXZ_3322_MONOMER | -
2,3-Dihydroxy-3-methylbutanoate:NADP+ oxidoreductase (isomerizing) | H(+) + 2-acetyllactate + NADPH <-> NADP(+) + 2,3-dihydroxy-3-methylbutanoate | intracellular | 1.1.1.86 | XCC3323 or MetaCyc_GIXZ_3321_MONOMER | -
2,3-Dihydroxy-3-methylbutanoate hydro-lyase | 2,3-dihydroxy-3-methylbutanoate <-> H2O + 3-methyl-2-oxobutanoate | intracellular | 4.2.1.9 | XCC0345 or MetaCyc_GIXZ_345_MONOMER | -
L-Valine:2-oxoglutarate aminotransferase | 3-methyl-2-oxobutanoate + L-glutamate <-> L-valine zwitterion + 2-oxoglutarate | intracellular | 2.6.1.42, 2.6.1.6 | XCC0850 or XCC1299 or XCC3364 or MetaCyc_GIXZ_849_MONOMER | -
5,10-Methylenetetrahydrofolate:3-methyl-2-oxobutanoate hydroxymethyltransferase | (6R)-5,10-methylenetetrahydrofolate + H2O + 3-methyl-2-oxobutanoate <-> (6S)-5,6,7,8-tetrahydrofolate + 2-dehydropantoate | intracellular | 2.1.2.11 | XCC1768 or MetaCyc_GIXZ_1766_MONOMER | -
(R)-Pantoate:NADP+ 2-oxidoreductase | H(+) + NADPH + 2-dehydropantoate <-> NADP(+) + (R)-pantoate | intracellular | 1.1.1.169 | XCC3980 or MetaCyc_GIXZ_3978_MONOMER | -
5,6-Dihydrouracil:NADP+ oxidoreductase | H(+) + uracil + NADPH <-> NADP(+) + 5,6-dihydrouracil | intracellular | 1.3.1.1, 1.3.1.2 | - | -
5,6-Dihydrouracil amidohydrolase | H2O + 5,6-dihydrouracil <-> H(+) + N-carbamoyl-beta-alaninate | intracellular | 3.5.2.2 | MetaCyc_GIXZ_2255_MONOMER | -
N-Carbamoyl-beta-alanine amidohydrolase | 2 H(+) + H2O + N-carbamoyl-beta-alaninate <-> CO(2) + beta-alanine zwitterion + NH4(+) | intracellular | 3.5.1.6 | MetaCyc_GIXZ_2197_MONOMER | -
(R)-Pantoate:beta-alanine ligase (AMP-forming) | H(+) + diphosphate(3-) + AMP + (R)-pantothenate <-> beta-alanine zwitterion + ATP + (R)-pantoate | intracellular | 6.3.2.1 | XCC1769 or MetaCyc_GIXZ_1767_MONOMER | -
L-aspartate 1-carboxy-lyase (beta-alanine-forming) | H(+) + L-aspartate(1-) <-> CO(2) + beta-alanine zwitterion | intracellular | 4.1.1.11, 4.1.1.15 | XCC1770 or MetaCyc_GIXZ_1768_MONOMER | -
Pantothenate amidohydrolase | H2O + (R)-pantothenate <-> beta-alanine zwitterion + (R)-pantoate | intracellular | 3.5.1.22 | XCC1769 | -
N-[(R)-4'-Phosphopantothenoyl]-L-cysteine carboxy-lyase | H(+) + N-[(R)-4-phosphonatopantothenoyl]-L-cysteinate <-> CO(2) + D-pantetheine 4'-phosphate | intracellular | 4.1.1.36 | XCC3859 or MetaCyc_GIXZ_3857_MONOMER | -
ATP:pantothenate 4'-phosphotransferase | H(+) + D-pantetheine 4'-phosphate + ADP <-> pantetheine + ATP | intracellular | 2.7.1.33, 2.7.1.34 | XCC3937 | -
ATP:pantetheine-4'-phosphate adenylyltransferase | H(+) + ATP + D-pantetheine 4'-phosphate <-> diphosphate(3-) + 3'-dephospho-CoA(2-) | intracellular | 2.7.7.3 | XCC2391 or MetaCyc_GIXZ_2389_MONOMER | -
ATP:dephospho-CoA 3'-phosphotransferase | H(+) + CoA + ADP <-> ATP + 3'-dephospho-CoA(2-) | intracellular | 2.7.1.24 | XCC3102 or MetaCyc_GIXZ_3100_MONOMER | -
Dephospho-CoA nucleotidohydrolase | H2O + 3'-dephospho-CoA(2-) <-> 2 H(+) + AMP + D-pantetheine 4'-phosphate | intracellular | 3.6.1.9 | XCC2391 | -
(R)-4'-Phosphopantothenate:L-cysteine ligase | H(+) + diphosphate(3-) + AMP + N-[(R)-4-phosphonatopantothenoyl]-L-cysteinate <-> ATP + (R)-4'-phosphopantothenate + L-cysteine zwitterion | intracellular | 6.3.2.5 | XCC3859 | -
(R)-4'-Phosphopantothenate:L-cysteine ligase | (R)-4'-phosphopantothenate + L-cysteine zwitterion + CTP(3-) <-> H(+) + diphosphate(3-) + CMP + N-[(R)-4-phosphonatopantothenoyl]-L-cysteinate | intracellular | 6.3.2.5 | XCC3859 or MetaCyc_GIXZ_3857_MONOMER | -
ATP:pantothenate 4'-phosphotransferase | H(+) + N-[(R)-4-phosphonatopantothenoyl]-L-cysteinate + ADP <-> ATP + N-[(R)-pantothenoyl]-L-cysteinate | intracellular | 2.7.1.33 | XCC3937 | -
ATP:pantothenate 4'-phosphotransferase | H(+) + (R)-4'-phosphopantothenate + ADP <-> ATP + (R)-pantothenate | intracellular | 2.7.1.33 | XCC3937 or MetaCyc_GIXZ_3935_MONOMER | -
CoA:apo-[acyl-carrier-protein] pantetheinephosphotransferase | CoA + apo-[acyl-carrier protein] <-> adenosine 3',5'-bisphosphate + holo-[acyl-carrier protein] | intracellular | 2.7.8.-, 2.7.8.7 | XCC4043 | -